One subsystem of CP050291 (sDiegoMart/coralme), a genome-scale metabolic model of an organism or community that the file does not name: 117 reactions and 19 genes.
The model file names no subsystems; reactions are grouped by the subsystem or pathway that their identifiers have in BiGG, VMH, KEGG or MetaCyc, so a group may be only a fragment of its pathway.

reaction | equation | compartment | EC | gene rule | PMID
Acyl-(acyl carrier protein):phosphate acyltransferase (C12:0) | Phosphate + H+ + Dodecanoyl-ACP (n-C12:0ACP) -> Acyl carrier protein + Dodecanoly-phosphate (n-C12:0) | cytosol | 2.3.1.15 | G_PA14_25670 and G_PA14_25640 | -
Acyl-phosphate:glycerol-3-phosphate acyltransferase (C12:0) | Dodecanoly-phosphate (n-C12:0) + Glycerol 3-phosphate -> Phosphate + H+ + 1-dodecanoyl-sn-glycerol 3-phosphate | cytosol | 2.3.1.15 | G_PA14_07580 | -
1-tetradecanoyl-sn-glycerol 3-phosphate O-acyltransferase (n-C12:0) | Dodecanoyl-ACP (n-C12:0ACP) + 1-dodecanoyl-sn-glycerol 3-phosphate -> Acyl carrier protein + 1,2-didodecanoyl-sn-glycerol 3-phosphate | cytosol | 2.3.1.51 | G_PA14_00060 or G_PA14_56570 | -
CDP-diacylglycerol synthetase (n-C12:0) | H+ + CTP + 1,2-didodecanoyl-sn-glycerol 3-phosphate -> Diphosphate + CDP-1,2-didodecanoylglycerol | cytosol | 2.7.7.41 | G_PA14_17120 | -
Phosphatidylglycerol synthase (n-C12:0) | Glycerol 3-phosphate + CDP-1,2-didodecanoylglycerol -> H+ + CMP + Phosphatidylglycerophosphate (didodecanoyl, n-C12:0) | cytosol | 2.7.8.5 | G_PA14_30670 | -
Phosphatidylglycerol phosphate phosphatase (n-C14:0) | H2O + Phosphatidylglycerophosphate (didodecanoyl, n-C12:0) -> Phosphate + Phosphatidylglycerol (didodecanoyl, n-C12:0) | cytosol | 3.1.3.27 | G_PA14_11470 | -
Phosphatidylserine syntase (n-C12:0) | L-Serine + CDP-1,2-didodecanoylglycerol -> H+ + CMP + Phosphatidylserine (didodecanoyl, n-C12:0) | cytosol | 2.7.8.8 | G_PA14_62120 | -
Phosphatidylserine decarboxylase (n-C12:0) | H+ + Phosphatidylserine (didodecanoyl, n-C12:0) -> Phosphatidylethanolamine (didodecanoyl, n-C12:0) + CO2 | cytosol | 4.1.1.65 | G_PA14_65500 | -
Acyl-(acyl carrier protein):phosphate acyltransferase (C14:0) | Phosphate + H+ + Myristoyl-ACP (n-C14:0ACP) -> Acyl carrier protein + Tetradecanoyl-phosphate (n-C14:0) | cytosol | 2.3.1.15 | G_PA14_25670 and G_PA14_25640 | -
Acyl-phosphate:glycerol-3-phosphate acyltransferase (C14:0) | Tetradecanoyl-phosphate (n-C14:0) + Glycerol 3-phosphate -> Phosphate + H+ + 1-tetradecanoyl-sn-glycerol 3-phosphate | cytosol | 2.3.1.15 | G_PA14_07580 | -
1-tetradecanoyl-sn-glycerol 3-phosphate O-acyltransferase (n-C14:0) | Myristoyl-ACP (n-C14:0ACP) + 1-tetradecanoyl-sn-glycerol 3-phosphate -> Acyl carrier protein + 1,2-ditetradecanoyl-sn-glycerol 3-phosphate | cytosol | 2.3.1.51 | G_PA14_00060 or G_PA14_56570 | -
CDP-diacylglycerol synthetase (n-C14:0) | H+ + CTP + 1,2-ditetradecanoyl-sn-glycerol 3-phosphate -> Diphosphate + CDP-1,2-ditetradecanoylglycerol | cytosol | 2.7.7.41 | G_PA14_17120 | -
Phosphatidylglycerol synthase (n-C14:0) | Glycerol 3-phosphate + CDP-1,2-ditetradecanoylglycerol -> H+ + CMP + Phosphatidylglycerophosphate (ditetradecanoyl, n-C14:0) | cytosol | 2.7.8.5 | G_PA14_30670 | -
Phosphatidylserine syntase (n-C14:0) | L-Serine + CDP-1,2-ditetradecanoylglycerol -> H+ + CMP + Phosphatidylserine (ditetradecanoyl, n-C14:0) | cytosol | 2.7.8.8 | G_PA14_62120 | -
Phosphatidylserine decarboxylase (n-C14:0) | H+ + Phosphatidylserine (ditetradecanoyl, n-C14:0) -> Phosphatidylethanolamine (ditetradecanoyl, n-C14:0) + CO2 | cytosol | 4.1.1.65 | G_PA14_65500 | -
Acyl-(acyl carrier protein):phosphate acyltransferase (C14:1) | Phosphate + H+ + Cis-tetradec-7-enoyl-[acyl-carrier protein] (n-C14:1) -> Acyl carrier protein + Tetradecanoyl-phosphate (n-C14:1) | cytosol | 2.3.1.15 | G_PA14_25670 and G_PA14_25640 | -
Acyl-phosphate:glycerol-3-phosphate acyltransferase (C14:1) | Tetradecanoyl-phosphate (n-C14:1) + Glycerol 3-phosphate -> Phosphate + H+ + 1-tetradec-7-enoyl-sn-glycerol 3-phosphate | cytosol | 2.3.1.15 | G_PA14_07580 | -
1-tetradec-7-enoyl-sn-glycerol 3-phosphate O-acyltransferase (n-C14:1) | Cis-tetradec-7-enoyl-[acyl-carrier protein] (n-C14:1) + 1-tetradec-7-enoyl-sn-glycerol 3-phosphate -> Acyl carrier protein + 1,2-ditetradec-7-enoyl-sn-glycerol 3-phosphate | cytosol | 2.3.1.51 | G_PA14_00060 or G_PA14_56570 | -
CDP-diacylglycerol synthetase (n-C14:1) | H+ + CTP + 1,2-ditetradec-7-enoyl-sn-glycerol 3-phosphate -> Diphosphate + CDP-1,2-ditetradec-7-enoylglycerol | cytosol | 2.7.7.41 | G_PA14_17120 | -
Phosphatidylglycerol synthase (n-C14:1) | Glycerol 3-phosphate + CDP-1,2-ditetradec-7-enoylglycerol -> H+ + CMP + Phosphatidylglycerophosphate (ditetradec-7-enoyl, n-C14:1) | cytosol | 2.7.8.5 | G_PA14_30670 | -
Phosphatidylserine syntase (n-C14:1) | L-Serine + CDP-1,2-ditetradec-7-enoylglycerol -> H+ + CMP + Phosphatidylserine (ditetradec-7-enoyl, n-C14:1) | cytosol | 2.7.8.8 | G_PA14_62120 | -
Phosphatidylserine decarboxylase (n-C14:1) | H+ + Phosphatidylserine (ditetradec-7-enoyl, n-C14:1) -> Phosphatidylethanolamine (ditetradec-7-enoyl, n-C14:1) + CO2 | cytosol | 4.1.1.65 | G_PA14_65500 | -
Acyl-(acyl carrier protein):phosphate acyltransferase (C16:0) | Phosphate + H+ + Palmitoyl-ACP (n-C16:0ACP) -> Acyl carrier protein + Hexadecanoyl-phosphate (n-C16:0) | cytosol | 2.3.1.15 | G_PA14_25670 and G_PA14_25640 | -
Acyl-phosphate:glycerol-3-phosphate acyltransferase (C16:0) | Hexadecanoyl-phosphate (n-C16:0) + Glycerol 3-phosphate -> Phosphate + H+ + 1-hexadecanoyl-sn-glycerol 3-phosphate | cytosol | 2.3.1.15 | G_PA14_07580 | -
1-hexadecanoyl-sn-glycerol 3-phosphate O-acyltransferase (n-C16:0) | Palmitoyl-ACP (n-C16:0ACP) + 1-hexadecanoyl-sn-glycerol 3-phosphate -> Acyl carrier protein + 1,2-dihexadecanoyl-sn-glycerol 3-phosphate | cytosol | 2.3.1.51 | G_PA14_00060 or G_PA14_56570 | -
CDP-diacylglycerol synthetase (n-C16:0) | H+ + CTP + 1,2-dihexadecanoyl-sn-glycerol 3-phosphate -> Diphosphate + CDP-1,2-dihexadecanoylglycerol | cytosol | 2.7.7.41 | G_PA14_17120 | -
Phosphatidylglycerol synthase (n-C16:0) | Glycerol 3-phosphate + CDP-1,2-dihexadecanoylglycerol -> H+ + CMP + Phosphatidylglycerophosphate (dihexadecanoyl, n-C16:0) | cytosol | 2.7.8.5 | G_PA14_30670 | -
Phosphatidylglycerol phosphate phosphatase (n-C16:0) | H2O + Phosphatidylglycerophosphate (dihexadecanoyl, n-C16:0) -> Phosphate + Phosphatidylglycerol (dihexadecanoyl, n-C16:0) | cytosol | 3.1.3.27 | G_PA14_11470 | -
Phosphatidylserine syntase (n-C16:0) | L-Serine + CDP-1,2-dihexadecanoylglycerol -> H+ + CMP + Phosphatidylserine (dihexadecanoyl, n-C16:0) | cytosol | 2.7.8.8 | G_PA14_62120 | -
Phosphatidylserine decarboxylase (n-C16:0) | H+ + Phosphatidylserine (dihexadecanoyl, n-C16:0) -> Phosphatidylethanolamine (dihexadecanoyl, n-C16:0) + CO2 | cytosol | 4.1.1.65 | G_PA14_65500 | -
Acyl-(acyl carrier protein):phosphate acyltransferase (C16:1) | Phosphate + H+ + Cis-hexadec-9-enoyl-[acyl-carrier protein] (n-C16:1) -> Acyl carrier protein + Hexadecanoyl-phosphate (n-C16:1) | cytosol | 2.3.1.15 | G_PA14_25670 and G_PA14_25640 | -
Acyl-phosphate:glycerol-3-phosphate acyltransferase (C16:1) | Hexadecanoyl-phosphate (n-C16:1) + Glycerol 3-phosphate -> Phosphate + H+ + 1-hexadec-9-enoyl-sn-glycerol 3-phosphate | cytosol | 2.3.1.15 | G_PA14_07580 | -
1-hexadec-7-enoyl-sn-glycerol 3-phosphate O-acyltransferase (n-C16:1) | Cis-hexadec-9-enoyl-[acyl-carrier protein] (n-C16:1) + 1-hexadec-9-enoyl-sn-glycerol 3-phosphate -> Acyl carrier protein + 1,2-dihexadec-9-enoyl-sn-glycerol 3-phosphate | cytosol | 2.3.1.51 | G_PA14_00060 or G_PA14_56570 | -
CDP-diacylglycerol synthetase (n-C16:1) | H+ + CTP + 1,2-dihexadec-9-enoyl-sn-glycerol 3-phosphate -> Diphosphate + CDP-1,2-dihexadec-9-enoylglycerol | cytosol | 2.7.7.41 | G_PA14_17120 | -
Phosphatidylglycerol synthase (n-C16:1) | Glycerol 3-phosphate + CDP-1,2-dihexadec-9-enoylglycerol -> H+ + CMP + Phosphatidylglycerophosphate (dihexadec-9-enoyl, n-C16:1) | cytosol | 2.7.8.5 | G_PA14_30670 | -
Phosphatidylglycerol phosphate phosphatase (n-C16:1) | H2O + Phosphatidylglycerophosphate (dihexadec-9-enoyl, n-C16:1) -> Phosphate + Phosphatidylglycerol (dihexadec-9-enoyl, n-C16:1) | cytosol | 3.1.3.27 | G_PA14_11470 | -
Phosphatidylserine syntase (n-C16:1) | L-Serine + CDP-1,2-dihexadec-9-enoylglycerol -> H+ + CMP + Phosphatidylserine (dihexadec-9-enoyl, n-C16:1) | cytosol | 2.7.8.8 | G_PA14_62120 | -
Phosphatidylserine decarboxylase (n-C16:1) | H+ + Phosphatidylserine (dihexadec-9-enoyl, n-C16:1) -> Phosphatidylethanolamine (dihexadec-9enoyl, n-C16:1) + CO2 | cytosol | 4.1.1.65 | G_PA14_65500 | -
Phosphatidate phosphatase (n-C16:1) | H2O + 1,2-dihexadec-9-enoyl-sn-glycerol 3-phosphate -> Phosphate + 1,2-Diacyl-sn-glycerol (dihexadec-9-enoyl, n-C16:1) | cytosol | - | - | -
Diacylglycerol kinase (n-C16:1) | ATP + 1,2-Diacyl-sn-glycerol (dihexadec-9-enoyl, n-C16:1) -> ADP + H+ + 1,2-dihexadec-9-enoyl-sn-glycerol 3-phosphate | cytosol | 2.7.1.107 | G_PA14_17675 | -
Acyl-(acyl carrier protein):phosphate acyltransferase (C18:0) | Phosphate + H+ + Octadecanoyl-ACP (n-C18:0ACP) -> Acyl carrier protein + Octadecanoyl-phosphate (n-C18:0) | cytosol | 2.3.1.15 | G_PA14_25670 and G_PA14_25640 | -
Acyl-phosphate:glycerol-3-phosphate acyltransferase (C18:0) | Octadecanoyl-phosphate (n-C18:0) + Glycerol 3-phosphate -> Phosphate + H+ + 1-octadecanoyl-sn-glycerol 3-phosphate | cytosol | 2.3.1.15 | G_PA14_07580 | -
1-octadecanoyl-sn-glycerol 3-phosphate O-acyltransferase (n-C18:0) | Octadecanoyl-ACP (n-C18:0ACP) + 1-octadecanoyl-sn-glycerol 3-phosphate -> Acyl carrier protein + 1,2-dioctadecanoyl-sn-glycerol 3-phosphate | cytosol | 2.3.1.51 | G_PA14_00060 or G_PA14_56570 | -
CDP-diacylglycerol synthetase (n-C18:0) | H+ + CTP + 1,2-dioctadecanoyl-sn-glycerol 3-phosphate -> Diphosphate + CDP-1,2-dioctadecanoylglycerol | cytosol | 2.7.7.41 | G_PA14_17120 | -
Phosphatidylglycerol synthase (n-C18:0) | Glycerol 3-phosphate + CDP-1,2-dioctadecanoylglycerol -> H+ + CMP + Phosphatidylglycerophosphate (dioctadecanoyl, n-C18:0) | cytosol | 2.7.8.5 | G_PA14_30670 | -
Phosphatidylglycerol phosphate phosphatase (n-C18:0) | H2O + Phosphatidylglycerophosphate (dioctadecanoyl, n-C18:0) -> Phosphate + Phosphatidylglycerol (dioctadecanoyl, n-C18:0) | cytosol | 3.1.3.27 | G_PA14_11470 | -
Phosphatidylserine syntase (n-C18:0) | L-Serine + CDP-1,2-dioctadecanoylglycerol -> H+ + CMP + Phosphatidylserine (dioctadecanoyl, n-C18:0) | cytosol | 2.7.8.8 | G_PA14_62120 | -
Phosphatidylserine decarboxylase (n-C18:0) | H+ + Phosphatidylserine (dioctadecanoyl, n-C18:0) -> Phosphatidylethanolamine (dioctadecanoyl, n-C18:0) + CO2 | cytosol | 4.1.1.65 | G_PA14_65500 | -
Acyl-(acyl carrier protein):phosphate acyltransferase (C18:1) | Phosphate + H+ + Cis-octadec-11-enoyl-[acyl-carrier protein] (n-C18:1) -> Acyl carrier protein + Octadecanoyl-phosphate (n-C18:1) | cytosol | 2.3.1.15 | G_PA14_25670 and G_PA14_25640 | -
Acyl-phosphate:glycerol-3-phosphate acyltransferase (C18:1) | Octadecanoyl-phosphate (n-C18:1) + Glycerol 3-phosphate -> Phosphate + H+ + 1-octadec-11-enoyl-sn-glycerol 3-phosphate | cytosol | 2.3.1.15 | G_PA14_07580 | -
1-octadec-7-enoyl-sn-glycerol 3-phosphate O-acyltransferase (n-C18:1) | Cis-octadec-11-enoyl-[acyl-carrier protein] (n-C18:1) + 1-octadec-11-enoyl-sn-glycerol 3-phosphate -> Acyl carrier protein + 1,2-dioctadec-11-enoyl-sn-glycerol 3-phosphate | cytosol | 2.3.1.51 | G_PA14_00060 or G_PA14_56570 | -
CDP-diacylglycerol synthetase (n-C18:1) | H+ + CTP + 1,2-dioctadec-11-enoyl-sn-glycerol 3-phosphate -> Diphosphate + CDP-1,2-dioctadec-11-enoylglycerol | cytosol | 2.7.7.41 | G_PA14_17120 | -
Phosphatidylglycerol synthase (n-C18:1) | Glycerol 3-phosphate + CDP-1,2-dioctadec-11-enoylglycerol -> H+ + CMP + Phosphatidylglycerophosphate (dioctadec-11-enoyl, n-C18:1) | cytosol | 2.7.8.5 | G_PA14_30670 | -
Phosphatidylglycerol phosphate phosphatase (n-C18:1) | H2O + Phosphatidylglycerophosphate (dioctadec-11-enoyl, n-C18:1) -> Phosphate + Phosphatidylglycerol (dioctadec-11-enoyl, n-C18:1) | cytosol | 3.1.3.27 | G_PA14_11470 | -
Phosphatidylserine syntase (n-C18:1) | L-Serine + CDP-1,2-dioctadec-11-enoylglycerol -> H+ + CMP + Phosphatidylserine (dioctadec-11-enoyl, n-C18:1) | cytosol | 2.7.8.8 | G_PA14_62120 | -
Phosphatidylserine decarboxylase (n-C18:1) | H+ + Phosphatidylserine (dioctadec-11-enoyl, n-C18:1) -> Phosphatidylethanolamine (dioctadec-11-enoyl, n-C18:1) + CO2 | cytosol | 4.1.1.65 | G_PA14_65500 | -
Phosphatidate phosphatase (n-C18:1) | H2O + 1,2-dioctadec-11-enoyl-sn-glycerol 3-phosphate -> Phosphate + 1,2-Diacyl-sn-glycerol (dioctadec-11-enoyl, n-C18:1) | cytosol | - | - | -
Diacylglycerol kinase (n-C18:1) | ATP + 1,2-Diacyl-sn-glycerol (dioctadec-11-enoyl, n-C18:1) -> ADP + H+ + 1,2-dioctadec-11-enoyl-sn-glycerol 3-phosphate | cytosol | 2.7.1.107 | G_PA14_17675 | -
Diacylglycerol kinase (n-C12:0) | ATP + 1,2-Diacyl-sn-glycerol (didodecanoyl, n-C12:0) -> ADP + H+ + 1,2-didodecanoyl-sn-glycerol 3-phosphate | cytosol | 2.7.1.107 | G_PA14_17675 | -
Diacylglycerol kinase (n-C14:0) | ATP + 1,2-Diacyl-sn-glycerol (ditetradecanoyl, n-C14:0) -> ADP + H+ + 1,2-ditetradecanoyl-sn-glycerol 3-phosphate | cytosol | 2.7.1.107 | G_PA14_17675 | -
Diacylglycerol kinase (n-C14:1) | ATP + 1,2-Diacyl-sn-glycerol (ditetradec-7-enoyl, n-C14:1) -> ADP + H+ + 1,2-ditetradec-7-enoyl-sn-glycerol 3-phosphate | cytosol | 2.7.1.107 | G_PA14_17675 | -
Diacylglycerol kinase (n-C16:0) | ATP + 1,2-Diacyl-sn-glycerol (dihexadecanoyl, n-C16:0) -> ADP + H+ + 1,2-dihexadecanoyl-sn-glycerol 3-phosphate | cytosol | 2.7.1.107 | G_PA14_17675 | -
Diacylglycerol kinase (n-C18:0) | ATP + 1,2-Diacyl-sn-glycerol (dioctadecanoyl, n-C18:0) -> ADP + H+ + 1,2-dioctadecanoyl-sn-glycerol 3-phosphate | cytosol | 2.7.1.107 | G_PA14_17675 | -
Glycerophosphodiester phosphodiesterase (Glycerophosphocholine) | H2O + Sn-Glycero-3-phosphocholine -> H+ + Glycerol 3-phosphate + Choline | cytosol | 3.1.4.2, 3.1.4.46 | G_PA14_25400 | -
Glycerol-3-phosphate acyltransferase (C12:0) | Dodecanoyl-ACP (n-C12:0ACP) + Glycerol 3-phosphate -> Acyl carrier protein + 1-dodecanoyl-sn-glycerol 3-phosphate | cytosol | 2.3.1.15 | G_PA14_16860 | -
Glycerol-3-phosphate acyltransferase (C14:0) | Myristoyl-ACP (n-C14:0ACP) + Glycerol 3-phosphate -> Acyl carrier protein + 1-tetradecanoyl-sn-glycerol 3-phosphate | cytosol | 2.3.1.15 | G_PA14_16860 | -
Glycerol-3-phosphate acyltransferase (C14:1) | Cis-tetradec-7-enoyl-[acyl-carrier protein] (n-C14:1) + Glycerol 3-phosphate -> Acyl carrier protein + 1-tetradec-7-enoyl-sn-glycerol 3-phosphate | cytosol | 2.3.1.15 | G_PA14_16860 | -
Glycerol-3-phosphate acyltransferase (C16:0) | Palmitoyl-ACP (n-C16:0ACP) + Glycerol 3-phosphate -> Acyl carrier protein + 1-hexadecanoyl-sn-glycerol 3-phosphate | cytosol | 2.3.1.15 | G_PA14_16860 | -
Glycerol-3-phosphate acyltransferase (C16:1) | Cis-hexadec-9-enoyl-[acyl-carrier protein] (n-C16:1) + Glycerol 3-phosphate -> Acyl carrier protein + 1-hexadec-9-enoyl-sn-glycerol 3-phosphate | cytosol | 2.3.1.15 | G_PA14_16860 | -
Glycerol-3-phosphate acyltransferase (C18:0) | Octadecanoyl-ACP (n-C18:0ACP) + Glycerol 3-phosphate -> Acyl carrier protein + 1-octadecanoyl-sn-glycerol 3-phosphate | cytosol | 2.3.1.15 | G_PA14_16860 | -
Glycerol-3-phosphate acyltransferase (C18:1) | Cis-octadec-11-enoyl-[acyl-carrier protein] (n-C18:1) + Glycerol 3-phosphate -> Acyl carrier protein + 1-octadec-11-enoyl-sn-glycerol 3-phosphate | cytosol | 2.3.1.15 | G_PA14_16860 | -
Glycerophosphodiester phosphodiesterase (Glycerophosphoserine) | H2O + Glycerophosphoserine -> H+ + L-Serine + Glycerol 3-phosphate | cytosol | 3.1.4.46 | G_PA14_25400 | -
Glycerophosphodiester phosphodiesterase (Glycerophosphoglycerol) | H2O + Glycerophosphoglycerol -> H+ + Glycerol + Glycerol 3-phosphate | cytosol | 3.1.4.46 | G_PA14_25400 | -
Glycerophosphodiester phosphodiesterase (Glycerophosphoinositol) | H2O + Sn-Glycero-3-phospho-1-inositol -> H+ + Myo-Inositol + Glycerol 3-phosphate | cytosol | 3.1.4.44, 3.1.4.46 | G_PA14_25400 | -
Lysophospholipase L1 (2-acylglycerophosphotidate, n-C12:0) (periplasm) | H2O + 1-dodecanoyl-sn-glycerol 3-phosphate -> H+ + Dodecanoate (n-C12:0) + Glycerol 3-phosphate | periplasm | 3.1.1.5, 3.1.2.- | G_PA14_27160 | -
Lysophospholipase L1 (2-acylglycerophosphotidate, n-C14:0) (periplasm) | H2O + 1-tetradecanoyl-sn-glycerol 3-phosphate -> H+ + Tetradecanoate (n-C14:0) + Glycerol 3-phosphate | periplasm | 3.1.1.5, 3.1.2.- | G_PA14_27160 | -
Lysophospholipase L1 (2-acylglycerophosphotidate, n-C14:1) (periplasm) | H2O + 1-tetradec-7-enoyl-sn-glycerol 3-phosphate -> H+ + Tetradecenoate (n-C14:1) + Glycerol 3-phosphate | periplasm | 3.1.1.5, 3.1.2.- | G_PA14_27160 | -
Lysophospholipase L1 (2-acylglycerophosphotidate, n-C16:0) (periplasm) | H2O + 1-hexadecanoyl-sn-glycerol 3-phosphate -> H+ + Hexadecanoate (n-C16:0) + Glycerol 3-phosphate | periplasm | 3.1.1.5, 3.1.2.- | G_PA14_27160 | -
Lysophospholipase L1 (2-acylglycerophosphotidate, n-C16:1) (periplasm) | H2O + 1-hexadec-9-enoyl-sn-glycerol 3-phosphate -> H+ + Hexadecenoate (n-C16:1) + Glycerol 3-phosphate | periplasm | 3.1.1.5, 3.1.2.- | G_PA14_27160 | -
Lysophospholipase L1 (2-acylglycerophosphotidate, n-C18:0) (periplasm) | H2O + 1-octadecanoyl-sn-glycerol 3-phosphate -> H+ + Octadecanoate (n-C18:0) + Glycerol 3-phosphate | periplasm | 3.1.1.5, 3.1.2.- | G_PA14_27160 | -
Lysophospholipase L1 (2-acylglycerophosphotidate, n-C18:1) (periplasm) | H2O + 1-octadec-11-enoyl-sn-glycerol 3-phosphate -> H+ + Octadecenoate (n-C18:1) + Glycerol 3-phosphate | periplasm | 3.1.1.5, 3.1.2.- | G_PA14_27160 | -
Lysophospholipase L1 (2-acylglycerophosphoglycerol, n-C12:0) (periplasm) | H2O + 1-Acyl-sn-glycero-3-phosphoglycerol (n-C12:0) -> H+ + Dodecanoate (n-C12:0) + Glycerophosphoglycerol | periplasm | 3.1.1.5, 3.1.2.- | G_PA14_27160 | -
Lysophospholipase L2 (2-acylglycerophosphoethanolamine, n-C16:0) | H2O + 2-Acyl-sn-glycero-3-phosphoethanolamine (n-C16:0) -> H+ + Hexadecanoate (n-C16:0) + Sn-Glycero-3-phosphoethanolamine | cytosol | 3.1.1.5 | G_PA14_21320 | -
Glycerophosphodiester phosphodiesterase (Glycerophosphoethanolamine) | H2O + Sn-Glycero-3-phosphoethanolamine -> H+ + Glycerol 3-phosphate + Ethanolamine | cytosol | 3.1.4.2, 3.1.4.46 | G_PA14_25400 | -
Lysophospholipase L2 (2-acylglycerophosphoethanolamine, n-C18:0) | H2O + 2-Acyl-sn-glycero-3-phosphoethanolamine (n-C18:0) -> H+ + Octadecanoate (n-C18:0) + Sn-Glycero-3-phosphoethanolamine | cytosol | 3.1.1.5 | G_PA14_21320 | -
Phosphatidylglycerol phosphate phosphatase (periplasm, n-C14:0) | H2O + Phosphatidylglycerophosphate (didodecanoyl, n-C12:0) -> Phosphate + Phosphatidylglycerol (didodecanoyl, n-C12:0) | periplasm | 3.1.3.27 | G_PA14_11470 | -
Cardiolipin synthase (periplasmic, n-C12:0) | 2 Phosphatidylglycerol (didodecanoyl, n-C12:0) <-> Cardiolipin (tetradodecanoyl, n-C12:0) + Glycerol | periplasm | 2.7.8.- | G_PA14_71220 or G_PA14_36690 or G_PA14_70110 | -
Cardiolipin hydrolase (periplasm, n-C12:0) | H2O + Cardiolipin (tetradodecanoyl, n-C12:0) -> H+ + 1,2-didodecanoyl-sn-glycerol 3-phosphate + Phosphatidylglycerol (didodecanoyl, n-C12:0) | periplasm | - | - | -
Cardiolipin synthase (periplasmic, n-C14:0) | 2 Phosphatidylglycerol (ditetradecanoyl, n-C14:0) <-> Cardiolipin (tetratetradecanoyl, n-C14:0) + Glycerol | periplasm | 2.7.8.- | G_PA14_71220 or G_PA14_36690 or G_PA14_70110 | -
Cardiolipin hydrolase (periplasm, n-C14:0) | H2O + Cardiolipin (tetratetradecanoyl, n-C14:0) -> H+ + 1,2-ditetradecanoyl-sn-glycerol 3-phosphate + Phosphatidylglycerol (ditetradecanoyl, n-C14:0) | periplasm | - | - | -
Cardiolipin synthase (periplasmic, n-C14:1) | 2 Phosphatidylglycerol (ditetradec-7-enoyl, n-C14:1) <-> Cardiolipin (tetratetradec-7-enoyl, n-C14:1) + Glycerol | periplasm | 2.7.8.- | G_PA14_71220 or G_PA14_36690 or G_PA14_70110 | -
Cardiolipin hydrolase (periplasm, n-C14:1) | H2O + Cardiolipin (tetratetradec-7-enoyl, n-C14:1) -> H+ + 1,2-ditetradec-7-enoyl-sn-glycerol 3-phosphate + Phosphatidylglycerol (ditetradec-7-enoyl, n-C14:1) | periplasm | - | - | -
Cardiolipin synthase (periplasmic, n-C16:0) | 2 Phosphatidylglycerol (dihexadecanoyl, n-C16:0) <-> Cardiolipin (tetrahexadecanoyl, n-C16:0) + Glycerol | periplasm | 2.7.8.- | G_PA14_71220 or G_PA14_36690 or G_PA14_70110 | -
Cardiolipin hydrolase (periplasm, n-C16:0) | H2O + Cardiolipin (tetrahexadecanoyl, n-C16:0) -> H+ + Phosphatidylglycerol (dihexadecanoyl, n-C16:0) + 1,2-dihexadecanoyl-sn-glycerol 3-phosphate | periplasm | - | - | -
Phospholipase A2 (phosphatidylglycerol, n-C16:0) (periplasm) | H2O + Phosphatidylglycerol (dihexadecanoyl, n-C16:0) -> H+ + Hexadecanoate (n-C16:0) + 1-Acyl-sn-glycero-3-phosphoglycerol (n-C16:0) | periplasm | - | - | -
Lysophospholipase L1 (2-acylglycerophosphoglycerol, n-C16:0) (periplasm) | H2O + 1-Acyl-sn-glycero-3-phosphoglycerol (n-C16:0) -> H+ + Hexadecanoate (n-C16:0) + Glycerophosphoglycerol | periplasm | 3.1.1.5, 3.1.2.- | G_PA14_27160 | -
Cardiolipin synthase (periplasmic, n-C16:1) | 2 Phosphatidylglycerol (dihexadec-9-enoyl, n-C16:1) <-> Cardiolipin (tetrahexadec-9-enoyl, n-C16:1) + Glycerol | periplasm | 2.7.8.- | G_PA14_71220 or G_PA14_36690 or G_PA14_70110 | -
Cardiolipin hydrolase (periplasm, n-C16:1) | H2O + Cardiolipin (tetrahexadec-9-enoyl, n-C16:1) -> H+ + 1,2-dihexadec-9-enoyl-sn-glycerol 3-phosphate + Phosphatidylglycerol (dihexadec-9-enoyl, n-C16:1) | periplasm | - | - | -
Cardiolipin synthase (periplasmic, n-C18:0) | 2 Phosphatidylglycerol (dioctadecanoyl, n-C18:0) <-> Cardiolipin (tetraoctadecanoyl, n-C18:0) + Glycerol | periplasm | 2.7.8.- | G_PA14_71220 or G_PA14_36690 or G_PA14_70110 | -
Cardiolipin hydrolase (periplasm, n-C18:0) | H2O + Cardiolipin (tetraoctadecanoyl, n-C18:0) -> H+ + 1,2-dioctadecanoyl-sn-glycerol 3-phosphate + Phosphatidylglycerol (dioctadecanoyl, n-C18:0) | periplasm | - | - | -
Cardiolipin synthase (periplasmic, n-C18:1) | 2 Phosphatidylglycerol (dioctadec-11-enoyl, n-C18:1) <-> Cardiolipin (tetraoctadec-11-enoyl, n-C18:1) + Glycerol | periplasm | 2.7.8.- | G_PA14_71220 or G_PA14_36690 or G_PA14_70110 | -
Cardiolipin hydrolase (periplasm, n-C18:1) | H2O + Cardiolipin (tetraoctadec-11-enoyl, n-C18:1) -> H+ + 1,2-dioctadec-11-enoyl-sn-glycerol 3-phosphate + Phosphatidylglycerol (dioctadec-11-enoyl, n-C18:1) | periplasm | - | - | -
Phosphatidylglycerol phosphate phosphatase (periplasm, n-C14:0) | H2O + Phosphatidylglycerophosphate (ditetradecanoyl, n-C14:0) -> Phosphate + Phosphatidylglycerol (ditetradecanoyl, n-C14:0) | periplasm | 3.1.3.27 | G_PA14_11470 | -
Phosphatidylglycerol phosphate phosphatase (periplasm, n-C14:1) | H2O + Phosphatidylglycerophosphate (ditetradec-7-enoyl, n-C14:1) -> Phosphate + Phosphatidylglycerol (ditetradec-7-enoyl, n-C14:1) | periplasm | 3.1.3.27 | G_PA14_11470 | -
Phosphatidylglycerol phosphate phosphatase (periplasm, n-C16:0) | H2O + Phosphatidylglycerophosphate (dihexadecanoyl, n-C16:0) -> Phosphate + Phosphatidylglycerol (dihexadecanoyl, n-C16:0) | periplasm | 3.1.3.27 | G_PA14_11470 | -
Phosphatidylglycerol phosphate phosphatase (periplasm, n-C16:1) | H2O + Phosphatidylglycerophosphate (dihexadec-9-enoyl, n-C16:1) -> Phosphate + Phosphatidylglycerol (dihexadec-9-enoyl, n-C16:1) | periplasm | 3.1.3.27 | G_PA14_11470 | -
Phosphatidylglycerol phosphate phosphatase (periplasm, n-C18:0) | H2O + Phosphatidylglycerophosphate (dioctadecanoyl, n-C18:0) -> Phosphate + Phosphatidylglycerol (dioctadecanoyl, n-C18:0) | periplasm | 3.1.3.27 | G_PA14_11470 | -
Phosphatidylglycerol phosphate phosphatase (periplasm, n-C18:1) | H2O + Phosphatidylglycerophosphate (dioctadec-11-enoyl, n-C18:1) -> Phosphate + Phosphatidylglycerol (dioctadec-11-enoyl, n-C18:1) | periplasm | 3.1.3.27 | G_PA14_11470 | -
Phospholipase A2 (phosphatidylethanolamine, n-C16:0) (periplasm) | H2O + Phosphatidylethanolamine (dihexadecanoyl, n-C16:0) -> H+ + Hexadecanoate (n-C16:0) + 1-Acyl-sn-glycero-3-phosphoethanolamine (n-C16:0) | periplasm | - | - | -
Lysophospholipase L1 (2-acylglycerophosphoethanolamine, n-C16:0) (periplasm) | H2O + 1-Acyl-sn-glycero-3-phosphoethanolamine (n-C16:0) -> H+ + Hexadecanoate (n-C16:0) + Sn-Glycero-3-phosphoethanolamine | periplasm | 3.1.1.5, 3.1.2.- | G_PA14_27160 | -
Phospholipase A2 (phosphatidylethanolamine, n-C18:0) (periplasm) | H2O + Phosphatidylethanolamine (dioctadecanoyl, n-C18:0) -> H+ + Octadecanoate (n-C18:0) + 1-Acyl-sn-glycero-3-phosphoethanolamine (n-C18:0) | periplasm | - | - | -
Lysophospholipase L1 (2-acylglycerophosphoethanolamine, n-C18:0) (periplasm) | H2O + 1-Acyl-sn-glycero-3-phosphoethanolamine (n-C18:0) -> H+ + Octadecanoate (n-C18:0) + Sn-Glycero-3-phosphoethanolamine | periplasm | 3.1.1.5, 3.1.2.- | G_PA14_27160 | -
sn-Glycerol-3-phosphate:NAD+ 2-oxidoreductase | H+ + NADH + Dihydroxyacetone phosphate -> NAD+ + Glycerol 3-phosphate | cytosol | 1.1.1.94 | G_PA14_43640 | -
Phospholipase A2 (phosphatidylethanolamine, n-C12:0) (periplasm) | H2O + Phosphatidylethanolamine (didodecanoyl, n-C12:0) -> H+ + Dodecanoate (n-C12:0) + 1-Acyl-sn-glycero-3-phosphoethanolamine (n-C12:0) | periplasm | - | - | -
Lysophospholipase L1 (2-acylglycerophosphoethanolamine, n-C12:0) (periplasm) | H2O + 1-Acyl-sn-glycero-3-phosphoethanolamine (n-C12:0) -> H+ + Dodecanoate (n-C12:0) + Sn-Glycero-3-phosphoethanolamine | periplasm | 3.1.1.5, 3.1.2.- | G_PA14_27160 | -
Phospholipase A2 (phosphatidylethanolamine, n-C16:1) (periplasm) | H2O + Phosphatidylethanolamine (dihexadec-9enoyl, n-C16:1) -> H+ + Hexadecenoate (n-C16:1) + 1-Acyl-sn-glycero-3-phosphoethanolamine (n-C16:1) | periplasm | - | - | -
Lysophospholipase L1 (2-acylglycerophosphoethanolamine, n-C16:1) (periplasm) | H2O + 1-Acyl-sn-glycero-3-phosphoethanolamine (n-C16:1) -> H+ + Hexadecenoate (n-C16:1) + Sn-Glycero-3-phosphoethanolamine | periplasm | 3.1.1.5, 3.1.2.- | G_PA14_27160 | -

Subsystem: Glycerophospholipid metabolism